Fatty Acid Degradation in Limosilactobacillus ingluviei
Subsystem of Lactobacillus ingluviei strain DSM 14792 (Tjmoutinho/Lactobacillus), a genome-scale metabolic model of Limosilactobacillus ingluviei. It holds 3 reactions and 5 genes.
The model file names no subsystems; reactions are grouped by the subsystem or pathway that their identifiers have in BiGG, VMH, KEGG or MetaCyc, so a group may be only a fragment of its pathway.

1. (S)-3-Hydroxybutanoyl-CoA:NAD+ oxidoreductase (rxn01451_c), EC 1.1.1.211, 1.1.1.35
   NAD + (S)-3-Hydroxybutyryl-CoA ⇌ NADH + H+ + Acetoacetyl-CoA  (cytosol)
   Genes: 148604_._4_._peg_._165 or 148604_._4_._peg_._165

2. Acetyl-CoA:acetyl-CoA C-acetyltransferase (rxn00178_c), EC 2.3.1.9
   2 Acetyl-CoA ⇌ CoA + Acetoacetyl-CoA  (cytosol)
   Genes: 148604_._4_._peg_._142 or 148604_._4_._peg_._142

3. primary_alcohol:NAD+ oxidoreductase (rxn05871_c), EC 1.1.1.1, 1.1.1.71
   NAD + 1-Alcohol ⇌ NADH + H+ + RCHO  (cytosol)
   Genes: 148604_._4_._peg_._1 or 148604_._4_._peg_._2093 or 148604_._4_._peg_._358